['PANTO-PWY'] in an organism or community that the file does not name
Subsystem of Rpom_05 (C-CoMP-STC/rpom-fba), a genome-scale metabolic model of an organism or community that the file does not name. It holds 4 reactions and 5 genes.

1. 5,10-Methylenetetrahydrofolate:3-methyl-2-oxobutanoate (3-CH3-2-OXOBUTANOATE-OH-CH3-XFER-RXN), EC 2.1.2.11
   3-methyl-2-oxobutanoate + a 5,10-methylenetetrahydrofolate + H2O => a tetrahydrofolate + 2-dehydropantoate  (cytosol)
   Genes: panB

2. (R)-Pantoate:NADP+ 2-oxidoreductase (2-DEHYDROPANTOATE-REDUCT-RXN), EC 1.1.1.169
   2-dehydropantoate + NADPH + H+ => (R)-pantoate + NADP+  (cytosol)
   Genes: SPO0966 or SPO1601

3. (R)-Pantoate:beta-alanine ligase (AMP-forming) (PANTOATE-BETA-ALANINE-LIG-RXN), EC 6.3.2.1
   ATP + beta-alanine + (R)-pantoate => (R)-pantothenate + AMP + diphosphate + H+  (cytosol)
   Genes: panC

4. ATP:pantothenate 4'-phosphotransferase (PANTOTHENATE-KIN-RXN), EC 2.7.1.33
   ATP + (R)-pantothenate => (R)-4'-phosphopantothenate + ADP + H+  (cytosol)
   Genes: SPO2761